Lactobacillus rhamnosus strain 943_LRHA (Tjmoutinho/Lactobacillus): Pentose and glucuronate interconversions
Organism: Lacticaseibacillus rhamnosus
17 reactions and 18 genes.
The model file names no subsystems; reactions are grouped by the subsystem or pathway that their identifiers have in BiGG, VMH, KEGG or MetaCyc, so a group may be only a fragment of its pathway.

- L-ribulose-5-phosphate <=> D-Xylulose5-phosphate in the cytosol. L-ribulose-5-phosphate 4-epimerase (EC 5.1.3.4), encoded by 47715__SBML_DOTvSBML_DOT__peg_._2030.
- ATP + D-Lyxulose <=> ADP + H+ + D-Xylulose5-phosphate in the cytosol. ATP:D-xylulose 5-phosphotransferase (EC 2.7.1.17), encoded by 47715__SBML_DOTvSBML_DOT__peg_._2107.
- ATP + D-Ribulose <=> ADP + H+ + D-Ribulose5-phosphate in the cytosol. ATP:D-ribulose 5-phosphotransferase (EC 2.7.1.16, 2.7.1.47), encoded by 47715__SBML_DOTvSBML_DOT__peg_._496 or 47715__SBML_DOTvSBML_DOT__peg_._497.
- Xylose <=> D-Lyxulose in the cytosol. D-xylose aldose-ketose-isomerase (EC 5.3.1.5), encoded by 47715__SBML_DOTvSBML_DOT__peg_._2059 or 47715__SBML_DOTvSBML_DOT__peg_._1155.
- UTP + Glucose-1-phosphate <=> PPi + UDP-glucose in the cytosol. UTP:alpha-D-glucose-1-phosphate uridylyltransferase (EC 2.7.7.9), encoded by 47715__SBML_DOTvSBML_DOT__peg_._1263.
- ATP + 3-Dehydro-L-gulonate <=> ADP + H+ + 3-keto-L-gulonate-6-phosphate in the cytosol. ATP:3-dehydro-L-gulonate 6-phosphotransferase (EC 2.7.1.53), encoded by 47715__SBML_DOTvSBML_DOT__peg_._2303.
- D-Galacturonate <=> D-Tagaturonate in the cytosol. D-Galacturonate aldose-ketose-isomerase (EC 5.3.1.12), encoded by 47715__SBML_DOTvSBML_DOT__peg_._1700.
- ATP + L-Lyxulose <=> ADP + H+ + L-Xylulose 1-phosphate in the cytosol. ATP:L-xylulose 1-phosphotransferase (EC 2.7.1.5), encoded by 47715__SBML_DOTvSBML_DOT__peg_._2270 or 47715__SBML_DOTvSBML_DOT__peg_._2303.
- L-Xylulose 1-phosphate <=> Glycerone-phosphate + Glycolaldehyde in the cytosol. L-xylulose 1-phosphate glycolaldehyde-lyase (glycerone-phosphate-forming) (EC 4.1.2.19), encoded by 47715__SBML_DOTvSBML_DOT__peg_._2212.
- L-ribulose-5-phosphate <=> L-Xylulose 5-phosphate in the cytosol. L-ribulose-5-phosphate 3-epimerase (EC 5.-.-.-, 5.1.3.1, 5.1.3.22), encoded by 47715__SBML_DOTvSBML_DOT__peg_._1223 or 47715__SBML_DOTvSBML_DOT__peg_._424.
- ATP + L-Lyxulose <=> ADP + H+ + L-Xylulose 5-phosphate in the cytosol. ATP:L-xylulose 5-phosphotransferase (EC 2.7.1.53), encoded by 47715__SBML_DOTvSBML_DOT__peg_._2303.
- NAD + D-Mannonate <=> NADH + H+ + D-Fructuronate in the cytosol. D-Mannonate:NAD+ 5-oxidoreductase (EC 1.1.1.57), encoded by 47715__SBML_DOTvSBML_DOT__peg_._1698.
- Glucuronate <=> D-Fructuronate in the cytosol. D-glucuronate aldose-ketose-isomerase (EC 5.3.1.12), encoded by 47715__SBML_DOTvSBML_DOT__peg_._1700.
- NADP + L-Lyxitol <=> NADPH + H+ + L-Arabinose in the cytosol. L-Arabitol:NADP+ 1-oxidoreductase (EC 1.1.1.21), encoded by 47715__SBML_DOTvSBML_DOT__peg_._1492.
- L-Arabinose <=> L-Ribulose in the cytosol. L-Arabinose aldose-ketose-isomerase (EC 5.3.1.4), encoded by 47715__SBML_DOTvSBML_DOT__peg_._461.
- D-Mannonate => H2O + 2-keto-3-deoxygluconate in the cytosol. D-mannonate hydro-lyase (EC 4.2.1.8), encoded by 47715__SBML_DOTvSBML_DOT__peg_._1699.
- NAD + 2-keto-3-deoxygluconate <=> NADH + H+ + 2,5-Diketo-3-deoxy-D-gluconate in the cytosol. 2-Dehydro-3-deoxy-D-gluconate:NAD+ 5-oxidoreductase (EC 1.1.1.125, 1.1.1.127), encoded by 47715__SBML_DOTvSBML_DOT__peg_._1924 or 47715__SBML_DOTvSBML_DOT__peg_._1924.